iRC1080 (opencobra/m_model_collection): O-Glycan biosynthesis
Organism: an organism or community that the file does not name
22 reactions and 1 gene.
The model file names no subsystems; reactions are grouped by the subsystem or pathway that their identifiers have in BiGG, VMH, KEGG or MetaCyc, so a group may be only a fragment of its pathway.

1. UDP-galactose:hydroxyproline 1,4-alpha-D-galactosyltransferase
   trans-4-Hydroxy-L-proline (protein-linked) + UDP-galactose => UDP + Hyp(4-a1)Gal  (Golgi Apparatus)
   Genes: CRv4_Au5.s16.g6387.t1

2. UDP-arabinose:hydroxyproline 1,4-beta-L-arabinosyltransferase
   trans-4-Hydroxy-L-proline (protein-linked) + UDP-L-arabinose => UDP + Hyp(4-b1)Ara  (Golgi Apparatus)

3. UDP-galactose:O-glycan 1,2-alpha-D-galactosyltransferase (4hproaragal)
   Hyp(4-b1)Ara + UDP-galactose => Hyp(4-b1)Ara(2-a1)Gal + UDP  (Golgi Apparatus)
   Genes: CRv4_Au5.s16.g6387.t1

4. UDP-arabinose:O-glycan 1,2-beta-L-arabinosyltransferase (4hproaraara)
   UDP-L-arabinose + Hyp(4-b1)Ara => Hyp(4-b1)Ara(2-b1)Ara + UDP  (Golgi Apparatus)

5. UDP-galactose:O-glycan 1,2-alpha-D-galactosyltransferase (4hproaraaragal)
   Hyp(4-b1)Ara(2-b1)Ara + UDP-galactose => Hyp(4-b1)Ara(2-b1)Ara(2-a1)Gal + UDP  (Golgi Apparatus)
   Genes: CRv4_Au5.s16.g6387.t1

6. UDP-galactose:O-glycan 1,3-alpha-D-galactosyltransferase (4hproara(aragal)gal)
   Hyp(4-b1)Ara(2-b1)Ara(2-a1)Gal + UDP-galactose => UDP + Hyp(4-b1)Ara[(2-b1)Ara(2-a1)Gal](3-a1)Gal  (Golgi Apparatus)
   Genes: CRv4_Au5.s16.g6387.t1

7. UDP-arabinose:O-glycan 1,2-beta-L-arabinosyltransferase (4hproara(aragalara)gal)
   UDP-L-arabinose + Hyp(4-b1)Ara[(2-b1)Ara(2-a1)Gal](3-a1)Gal => UDP + Hyp(4-b1)Ara[(2-b1)Ara(2-a1)Gal(2-b1)Ara](3-a1)Gal  (Golgi Apparatus)

8. UDP-arabinose:O-glycan 1,2-beta-L-arabinosyltransferase (4hproara(aragal)galara)
   UDP-L-arabinose + Hyp(4-b1)Ara[(2-b1)Ara(2-a1)Gal](3-a1)Gal => UDP + Hyp(4-b1)Ara[(2-b1)Ara(2-a1)Gal](3-a1)Gal(2-b1)Ara  (Golgi Apparatus)

9. UDP-galactose:O-glycan 1,3-alpha-D-galactosyltransferase (4hproaraara(gal)gal)
   Hyp(4-b1)Ara(2-b1)Ara(2-a1)Gal + UDP-galactose => UDP + Hyp(4-b1)Ara(2-b1)Ara[(2-a1)Gal](3-a1)Gal  (Golgi Apparatus)
   Genes: CRv4_Au5.s16.g6387.t1

10. S-Adenosyl-L-methionine:O-galactoglycan 6-methyltransferase (4hproaraara(gal)megal)
   S-Adenosyl-L-methionine + Hyp(4-b1)Ara(2-b1)Ara[(2-a1)Gal](3-a1)Gal => Hyp(4-b1)Ara(2-b1)Ara[(2-a1)Gal](3-a1)MeGal + S-Adenosyl-L-homocysteine + H+  (Golgi Apparatus)

11. UDP-arabinose:O-glycan 1,5-beta-L-arabinosyltransferase (4hproaraaragalara)
   Hyp(4-b1)Ara(2-b1)Ara(2-a1)Gal + UDP-L-arabinose => Hyp(4-b1)Ara(2-b1)Ara(2-a1)Gal(5-b1)Ara + UDP  (Golgi Apparatus)

12. UDP-galactose:O-glycan 1,3-alpha-D-galactosyltransferase (4hproara(aragalara)gal)
   Hyp(4-b1)Ara(2-b1)Ara(2-a1)Gal(5-b1)Ara + UDP-galactose => UDP + Hyp(4-b1)Ara[(2-b1)Ara(2-a1)Gal(2-b1)Ara](3-a1)Gal  (Golgi Apparatus)
   Genes: CRv4_Au5.s16.g6387.t1

13. S-Adenosyl-L-methionine:O-arabinoglycan 3-methyltransferase (4hproaraaragalmeara)
   Hyp(4-b1)Ara(2-b1)Ara(2-a1)Gal(5-b1)Ara + S-Adenosyl-L-methionine => S-Adenosyl-L-homocysteine + Hyp(4-b1)Ara(2-b1)Ara(2-a1)Gal(5-b1)MeAra + H+  (Golgi Apparatus)

14. S-Adenosyl-L-methionine:O-galactoglycan 6-methyltransferase (4hproaraaramegal)
   S-Adenosyl-L-methionine + Hyp(4-b1)Ara(2-b1)Ara(2-a1)Gal => S-Adenosyl-L-homocysteine + Hyp(4-b1)Ara(2-b1)Ara(2-a1)MeGal + H+  (Golgi Apparatus)

15. UDP-galactose:O-glycan 1,3-alpha-D-galactosyltransferase (4hproara(ara)gal)
   Hyp(4-b1)Ara(2-b1)Ara + UDP-galactose => Hyp(4-b1)Ara[(2-b1)Ara](3-a1)Gal + UDP  (Golgi Apparatus)
   Genes: CRv4_Au5.s16.g6387.t1

16. UDP-galactose:O-glycan 1,2-alpha-D-galactosyltransferase (4hproara(aragal)gal)
   Hyp(4-b1)Ara[(2-b1)Ara](3-a1)Gal + UDP-galactose => UDP + Hyp(4-b1)Ara[(2-b1)Ara(2-a1)Gal](3-a1)Gal  (Golgi Apparatus)
   Genes: CRv4_Au5.s16.g6387.t1

17. UDP-arabinose:O-glycan 1,2-beta-L-arabinosyltransferase (4hproara(ara)galara)
   Hyp(4-b1)Ara[(2-b1)Ara](3-a1)Gal + UDP-L-arabinose => Hyp(4-b1)Ara[(2-b1)Ara](3-a1)Gal(2-b1)Ara + UDP  (Golgi Apparatus)

18. UDP-galactose:O-glycan 1,2-alpha-D-galactosyltransferase (4hproara(ara)galaragal)
   Hyp(4-b1)Ara[(2-b1)Ara](3-a1)Gal(2-b1)Ara + UDP-galactose => Hyp(4-b1)Ara[(2-b1)Ara](3-a1)Gal(2-b1)Ara(2-a1)Gal + UDP  (Golgi Apparatus)
   Genes: CRv4_Au5.s16.g6387.t1

19. UDP-galactose:O-glycan 1,2-alpha-D-galactosyltransferase (4hproara(aragal)galara)
   Hyp(4-b1)Ara[(2-b1)Ara](3-a1)Gal(2-b1)Ara + UDP-galactose => UDP + Hyp(4-b1)Ara[(2-b1)Ara(2-a1)Gal](3-a1)Gal(2-b1)Ara  (Golgi Apparatus)
   Genes: CRv4_Au5.s16.g6387.t1

20. UDP-arabinose:O-glycan 1,2-beta-L-arabinosyltransferase (4hproaraaraara)
   Hyp(4-b1)Ara(2-b1)Ara + UDP-L-arabinose => Hyp(4-b1)Ara(2-b1)Ara(2-b1)Ara + UDP  (Golgi Apparatus)

21. UDP-galactose:O-glycan 1,2-alpha-D-galactosyltransferase (4hproaraaraaragal)
   Hyp(4-b1)Ara(2-b1)Ara(2-b1)Ara + UDP-galactose => Hyp(4-b1)Ara(2-b1)Ara(2-b1)Ara(2-a1)Gal + UDP  (Golgi Apparatus)
   Genes: CRv4_Au5.s16.g6387.t1

22. UDP-galactose:O-glycan 1,3-alpha-D-galactosyltransferase (4hproaraara(ara)gal)
   Hyp(4-b1)Ara(2-b1)Ara(2-b1)Ara + UDP-galactose => Hyp(4-b1)Ara(2-b1)Ara[(2-b1)Ara](3-a1)Gal + UDP  (Golgi Apparatus)
   Genes: CRv4_Au5.s16.g6387.t1